filtered-Reactions.tbl (DriesClose/Validation-PaRMMoSaHN): L-proline biosynthesis III
Organism: an organism or community that the file does not name
5 reactions and 1 gene.

1. trans-4-Hydroxy-L-proline:NAD+ 5-oxidoreductase (rxn02356_c0), EC 1.5.1.2
   NAD + trans-4-Hydroxy-L-proline => 2 H+ + NADH + 3-Hydroxy-L-1-pyrroline-5-carboxylate  (cytosol)
   Genes: NOEMGP_17880

2. trans-4-Hydroxy-L-proline:NADP+ 5-oxidoreductase (rxn02358_c0), EC 1.5.1.2
   NADP + trans-4-Hydroxy-L-proline => 2 H+ + NADPH + 3-Hydroxy-L-1-pyrroline-5-carboxylate  (cytosol)
   Genes: NOEMGP_17880

3. L-Proline:NAD+ 5-oxidoreductase (rxn00929_c0), EC 1.5.1.2
   2 H+ + NADH + 1-Pyrroline-5-carboxylate => NAD + L-Proline  (cytosol)
   Genes: NOEMGP_17880

4. proline oxidase (rxn13741_c0), EC 1.5.1.2
   L-Proline + Ubiquinone-8 => H+ + 1-Pyrroline-5-carboxylate + Ubiquinol-8  (cytosol)
   Genes: NOEMGP_17880

5. L-Proline:NADP+ 5-oxidoreductase (rxn00931_c0), EC 1.5.1.2
   2 H+ + NADPH + 1-Pyrroline-5-carboxylate => NADP + L-Proline  (cytosol)
   Genes: NOEMGP_17880